AGORA2 Lactobacillus rhamnosus GG ATCC 53103: Fatty acid synthesis
Organism: Lactobacillus rhamnosus GG ATCC 53103
109 reactions and 8 genes.
Reactions are grouped by the subsystem they have in other AGORA2 strains.

1. 10-methyl-undecanoyl-ACPmalonyl-[acyl-carrier-protein] C-acyltransferase (decarboxylating) (3OAS10M11), EC 2.3.1.41
   10-methyl-undecanoyl-ACP + H+ + Malonyl-[acyl-carrier protein] => 12-methyl-3-oxo-tridecanoyl-ACP + acyl carrier protein + CO2  (cytoplasm)
   Genes: 568703.33.peg.2132 and 568703.33.peg.2127

2. 12-methyl-3-oxo-tridecanoyl-ACPNADP+ oxidoreductase (3OAR12M13), EC 1.1.1.100
   12-methyl-3-oxo-tridecanoyl-ACP + H+ + NADPH <=> 12-methyl-3-hydroxy-tridecanoyl-ACP + NADP+  (cytoplasm)
   Genes: 568703.33.peg.2128 or 568703.33.peg.2069 or 568703.33.peg.873

3. 12-methyl-3-hydroxy-tridecanoyl-ACP hydro-lyase (3HAD12M13), EC 4.2.1.59
   12-methyl-3-hydroxy-tridecanoyl-ACP => 12-methyl-trans-tridec-2-enoyl-ACP + H2O  (cytoplasm)
   Genes: 568703.33.peg.2125 or 568703.33.peg.2134

4. 12-methyl-tridecanoyl-ACPmalonyl-[acyl-carrier-protein] C-acyltransferase (decarboxylating) (3OAS12M13), EC 2.3.1.41
   12-methyl-tridecanoyl-ACP + H+ + Malonyl-[acyl-carrier protein] => 14-methyl-3-oxo-pentadecanoyl-ACP + acyl carrier protein + CO2  (cytoplasm)
   Genes: 568703.33.peg.2132 and 568703.33.peg.2127

5. 14-methyl-3-oxo-pentadecanoyl-ACPNADP+ oxidoreductase (3OAR14M15), EC 1.1.1.100
   14-methyl-3-oxo-pentadecanoyl-ACP + H+ + NADPH <=> 14-methyl-3-hydroxy-pentadecanoyl-ACP + NADP+  (cytoplasm)
   Genes: 568703.33.peg.2128 or 568703.33.peg.2069 or 568703.33.peg.873

6. 14-methyl-3-hydroxy-pentadecanoyl-ACP hydro-lyase (3HAD14M15), EC 4.2.1.59
   14-methyl-3-hydroxy-pentadecanoyl-ACP => 14-methyl-trans-pentadec-2-enoyl-ACP + H2O  (cytoplasm)
   Genes: 568703.33.peg.2125 or 568703.33.peg.2134

7. 2-methylpropionyl-ACPmalonyl-[acyl-carrier-protein] C-acyltransferase (decarboxylating) (3OAS2M3), EC 2.3.1.41
   2-methylpropionyl-ACP,isobutyryl-ACP + H+ + Malonyl-[acyl-carrier protein] => 4-methyl-3-oxo-pentanoyl-ACP + acyl carrier protein + CO2  (cytoplasm)
   Genes: 568703.33.peg.2132 and 568703.33.peg.2127

8. 4-methyl-3-oxo-pentanoyl-ACPNADP+ oxidoreductase (3OAR4M5), EC 1.1.1.100
   4-methyl-3-oxo-pentanoyl-ACP + H+ + NADPH <=> 4-methyl-3-hydroxy-pentanoyl-ACP + NADP+  (cytoplasm)
   Genes: 568703.33.peg.2128 or 568703.33.peg.2069 or 568703.33.peg.873

9. 4-methyl-3-hydroxy-pentanoyl-ACP hydro-lyase (3HAD4M5), EC 4.2.1.59
   4-methyl-3-hydroxy-pentanoyl-ACP => 4-methyl-trans-pent-2-enoyl-ACP + H2O  (cytoplasm)
   Genes: 568703.33.peg.2125 or 568703.33.peg.2134

10. 3-methylbutanoyl-ACPmalonyl-[acyl-carrier-protein] C-acyltransferase (decarboxylating) (3OAS3M4), EC 2.3.1.41
   3-methylbutanoyl-ACP,isovaleryl-ACP + H+ + Malonyl-[acyl-carrier protein] => 5-methyl-3-oxo-hexanoyl-ACP + acyl carrier protein + CO2  (cytoplasm)
   Genes: 568703.33.peg.2132 and 568703.33.peg.2127

11. 5-methyl-3-oxo-hexanoyl-ACPNADP+ oxidoreductase (3OAR5M6), EC 1.1.1.100
   5-methyl-3-oxo-hexanoyl-ACP + H+ + NADPH <=> 5-methyl-3-hydroxy-hexanoyl-ACP + NADP+  (cytoplasm)
   Genes: 568703.33.peg.2128 or 568703.33.peg.2069 or 568703.33.peg.873

12. 5-methyl-3-hydroxy-hexanoyl-ACP hydro-lyase (3HAD5M6), EC 4.2.1.59
   5-methyl-3-hydroxy-hexanoyl-ACP => 5-methyl-trans-hex-2-enoyl-ACP + H2O  (cytoplasm)
   Genes: 568703.33.peg.2125 or 568703.33.peg.2134

13. 5-methyl-trans-hex-2-enoyl-ACPNAD+ oxidoreductase (A-specific) (EAR5M6x), EC 1.3.1.9
   5-methyl-trans-hex-2-enoyl-ACP + H+ + NADH => 5-methyl-hexanoyl-ACP + NAD+  (cytoplasm)

14. 5-methyl-hexanoyl-ACPmalonyl-[acyl-carrier-protein] C-acyltransferase (decarboxylating) (3OAS5M6), EC 2.3.1.41
   5-methyl-hexanoyl-ACP + H+ + Malonyl-[acyl-carrier protein] => 7-methyl-3-oxo-octanoyl-ACP + acyl carrier protein + CO2  (cytoplasm)
   Genes: 568703.33.peg.2132 and 568703.33.peg.2127

15. 7-methyl-3-oxo-octanoyl-ACPNADP+ oxidoreductase (3OAR7M8), EC 1.1.1.100
   7-methyl-3-oxo-octanoyl-ACP + H+ + NADPH <=> 7-methyl-3-hydroxy-octanoyl-ACP + NADP+  (cytoplasm)
   Genes: 568703.33.peg.2128 or 568703.33.peg.2069 or 568703.33.peg.873

16. 7-methyl-3-hydroxy-octanoyl-ACP hydro-lyase (3HAD7M8), EC 4.2.1.59
   7-methyl-3-hydroxy-octanoyl-ACP => 7-methyl-trans-oct-2-enoyl-ACP + H2O  (cytoplasm)
   Genes: 568703.33.peg.2125 or 568703.33.peg.2134

17. 7mtoct2eACP[c][e]:nad[c]P+ oxidoreductase (A-specific) (EAR7M8), EC 1.3.1.10
   7-methyl-trans-oct-2-enoyl-ACP + H+ + NADPH => 7-methyl-octanoyl-ACP + NADP+  (cytoplasm)

18. 7-methyl-octanoyl-ACPmalonyl-[acyl-carrier-protein] C-acyltransferase (decarboxylating) (3OAS7M8), EC 2.3.1.41
   7-methyl-octanoyl-ACP + H+ + Malonyl-[acyl-carrier protein] => 9-methyl-3-oxo-decanoyl-ACP + acyl carrier protein + CO2  (cytoplasm)
   Genes: 568703.33.peg.2132 and 568703.33.peg.2127

19. 9-methyl-3-oxo-decanoyl-ACPNADP+ oxidoreductase (3OAR9M10), EC 1.1.1.100
   9-methyl-3-oxo-decanoyl-ACP + H+ + NADPH <=> 9-methyl-3-hydroxy-decanoyl-ACP + NADP+  (cytoplasm)
   Genes: 568703.33.peg.2128 or 568703.33.peg.2069 or 568703.33.peg.873

20. 9-methyl-3-hydroxy-decanoyl-ACP hydro-lyase (3HAD9M10), EC 4.2.1.59
   9-methyl-3-hydroxy-decanoyl-ACP => 9-methyl-trans-dec-2-enoyl-ACP + H2O  (cytoplasm)
   Genes: 568703.33.peg.2125 or 568703.33.peg.2134

21. 9mtdec2eACP[c][e]:nad[c]P+ oxidoreductase (A-specific (EAR9M10), EC 1.3.1.10
   9-methyl-trans-dec-2-enoyl-ACP + H+ + NADPH => 9-methyl-decanoyl-ACP + NADP+  (cytoplasm)

22. 9-methyl-decanoyl-ACPmalonyl-[acyl-carrier-protein] C-acyltransferase (decarboxylating) (3OAS9M10), EC 2.3.1.41
   9-methyl-decanoyl-ACP + H+ + Malonyl-[acyl-carrier protein] => 11-methyl-3-oxo-dodecanoyl-ACP + acyl carrier protein + CO2  (cytoplasm)
   Genes: 568703.33.peg.2132 and 568703.33.peg.2127

23. 11-methyl-3-oxo-dodecanoyl-ACPNADP+ oxidoreductase (3OAR11M12), EC 1.1.1.100
   11-methyl-3-oxo-dodecanoyl-ACP + H+ + NADPH <=> 11-methyl-3-hydroxy-dodecanoyl-ACP + NADP+  (cytoplasm)
   Genes: 568703.33.peg.2128 or 568703.33.peg.2069 or 568703.33.peg.873

24. 11-methyl-3-hydroxy-dodecanoyl-ACP hydro-lyase (3HAD11M12), EC 4.2.1.59
   11-methyl-3-hydroxy-dodecanoyl-ACP => 11-methyl-trans-dodec-2-enoyl-ACP + H2O  (cytoplasm)
   Genes: 568703.33.peg.2125 or 568703.33.peg.2134

25. 11mtddec2eACP[c][e]:nad[c]P+ oxidoreductase (A-specific) (EAR11M12), EC 1.3.1.10
   11-methyl-trans-dodec-2-enoyl-ACP + H+ + NADPH => 11-methyl-dodecanoyl-ACP + NADP+  (cytoplasm)

26. 11-methyl-dodecanoyl-ACPmalonyl-[acyl-carrier-protein] C-acyltransferase (decarboxylating) (3OAS11M12), EC 2.3.1.41
   11-methyl-dodecanoyl-ACP + H+ + Malonyl-[acyl-carrier protein] => 13-methyl-3-oxo-tetra-decanoyl-ACP + acyl carrier protein + CO2  (cytoplasm)
   Genes: 568703.33.peg.2132 and 568703.33.peg.2127

27. 13-methyl-3-oxo-tetra-decanoyl-ACPNADP+ oxidoreductase (3OAR13M14), EC 1.1.1.100
   13-methyl-3-oxo-tetra-decanoyl-ACP + H+ + NADPH <=> 13-methyl-3-hydroxy-tetra-decanoyl-ACP + NADP+  (cytoplasm)
   Genes: 568703.33.peg.2128 or 568703.33.peg.2069 or 568703.33.peg.873

28. 13-methyl-3-hydroxy-tetra-decanoyl-ACP hydro-lyase (3HAD13M14), EC 4.2.1.59
   13-methyl-3-hydroxy-tetra-decanoyl-ACP => 13-methyl-trans-tetra-dec-2-enoyl-ACP + H2O  (cytoplasm)
   Genes: 568703.33.peg.2125 or 568703.33.peg.2134

29. 13mtmrs2eACP[c][e]:nad[c]P+ oxidoreductase (A-specific) (EAR13M14), EC 1.3.1.10
   13-methyl-trans-tetra-dec-2-enoyl-ACP + H+ + NADPH => 13-methyl-tetra-decanoyl-ACP + NADP+  (cytoplasm)

30. 13-methyl-tetra-decanoyl-ACPmalonyl-[acyl-carrier-protein] C-acyltransferase (decarboxylating) (3OAS13M14), EC 2.3.1.41
   13-methyl-tetra-decanoyl-ACP + H+ + Malonyl-[acyl-carrier protein] => 15-methyl-3-oxo-hexa-decanoyl-ACP + acyl carrier protein + CO2  (cytoplasm)
   Genes: 568703.33.peg.2132 and 568703.33.peg.2127

31. 15-methyl-3-oxo-hexa-decanoyl-ACPNADP+ oxidoreductase (3OAR15M16), EC 1.1.1.100
   15-methyl-3-oxo-hexa-decanoyl-ACP + H+ + NADPH <=> 15-methyl-3-hydroxy-hexa-decanoyl-ACP + NADP+  (cytoplasm)
   Genes: 568703.33.peg.2128 or 568703.33.peg.2069 or 568703.33.peg.873

32. 15-methyl-3-hydroxy-hexa-decanoyl-ACP hydro-lyase (3HAD15M16), EC 4.2.1.59
   15-methyl-3-hydroxy-hexa-decanoyl-ACP => 15-methyl-trans-hexa-dec-2-enoyl-ACP + H2O  (cytoplasm)
   Genes: 568703.33.peg.2125 or 568703.33.peg.2134

33. 15mtpalm2eACP[c][e]:nad[c]P+ oxidoreductase (A-specific) (EAR15M16), EC 1.3.1.10
   15-methyl-trans-hexa-dec-2-enoyl-ACP + H+ + NADPH => 15-methyl-hexa-decanoyl-ACP + NADP+  (cytoplasm)

34. 4-methyl-3-oxo-hexanoyl-ACPmalonyl-[acyl-carrier-protein] C-acyltransferase (decarboxylating) (3OAS4M3O6), EC 2.3.1.41
   2-methylbutanoyl-ACP,2-methylbutyryl-ACP + H+ + Malonyl-[acyl-carrier protein] => 4-methyl-3-oxo-hexanoyl-ACP + acyl carrier protein + CO2  (cytoplasm)
   Genes: 568703.33.peg.2132 and 568703.33.peg.2127

35. 4-methyl-3-oxo-hexanoyl-ACPNADP+ oxidoreductase (3OAR4M6), EC 1.1.1.100
   4-methyl-3-oxo-hexanoyl-ACP + H+ + NADPH <=> 4-methyl-3-hydroxy-hexanoyl-ACP + NADP+  (cytoplasm)
   Genes: 568703.33.peg.2128 or 568703.33.peg.2069 or 568703.33.peg.873

36. 4-methyl-3-hydroxy-hexanoyl-ACP hydro-lyase (3HAD4M6), EC 4.2.1.59
   4-methyl-3-hydroxy-hexanoyl-ACP => 4-methyl-trans-hex-2-enoyl-ACP + H2O  (cytoplasm)
   Genes: 568703.33.peg.2125 or 568703.33.peg.2134

37. 4mthex2eACP[c][e]:nad[c]P+ oxidoreductase (A-specific) (EAR4M6), EC 1.3.1.10
   4-methyl-trans-hex-2-enoyl-ACP + H+ + NADPH => 4-methyl-hexanoyl-ACP + NADP+  (cytoplasm)

38. 4-methyl-hexanoyl-ACPmalonyl-[acyl-carrier-protein] C-acyltransferase (decarboxylating) (3OAS4M6), EC 2.3.1.41
   4-methyl-hexanoyl-ACP + H+ + Malonyl-[acyl-carrier protein] => 6-methyl-3-oxo-octanoyl-ACP + acyl carrier protein + CO2  (cytoplasm)
   Genes: 568703.33.peg.2132 and 568703.33.peg.2127

39. 6-methyl-3-oxo-octanoyl-ACPNADP+ oxidoreductase (3OAR6M8), EC 1.1.1.100
   6-methyl-3-oxo-octanoyl-ACP + H+ + NADPH <=> 6-methyl-3-hydroxy-octanoyl-ACP + NADP+  (cytoplasm)
   Genes: 568703.33.peg.2128 or 568703.33.peg.2069 or 568703.33.peg.873

40. 6-methyl-3-hydroxy-octanoyl-ACP hydro-lyase (3HAD6M8), EC 4.2.1.59
   6-methyl-3-hydroxy-octanoyl-ACP => 6-methyl-trans-oct-2-enoyl-ACP + H2O  (cytoplasm)
   Genes: 568703.33.peg.2125 or 568703.33.peg.2134

41. 6-methyl-trans-oct-2-enoyl-ACPNAD+ oxidoreductase (A-specific) (EAR6M8x), EC 1.3.1.9
   6-methyl-trans-oct-2-enoyl-ACP + H+ + NADH => 6-methyl-octanoyl-ACP + NAD+  (cytoplasm)

42. 6-methyl-octanoyl-ACPmalonyl-[acyl-carrier-protein] C-acyltransferase (decarboxylating) (3OAS6M8), EC 2.3.1.41
   6-methyl-octanoyl-ACP + H+ + Malonyl-[acyl-carrier protein] => 8-methyl-3-oxo-decanoyl-ACP + acyl carrier protein + CO2  (cytoplasm)
   Genes: 568703.33.peg.2132 and 568703.33.peg.2127

43. 8-methyl-3-oxo-decanoyl-ACPNADP+ oxidoreductase (3OAR8M10), EC 1.1.1.100
   8-methyl-3-oxo-decanoyl-ACP + H+ + NADPH <=> 8-methyl-3-hydroxy-decanoyl-ACP + NADP+  (cytoplasm)
   Genes: 568703.33.peg.2128 or 568703.33.peg.2069 or 568703.33.peg.873

44. 8-methyl-3-hydroxy-decanoyl-ACP hydro-lyase (3HAD8M10), EC 4.2.1.59
   8-methyl-3-hydroxy-decanoyl-ACP => 8-methyl-trans-dec-2-enoyl-ACP + H2O  (cytoplasm)
   Genes: 568703.33.peg.2125 or 568703.33.peg.2134

45. 8mtdec2eACP[c][e]:nad[c]P+ oxidoreductase (A-specific) (EAR8M10), EC 1.3.1.10
   8-methyl-trans-dec-2-enoyl-ACP + H+ + NADPH => 8-methyl-decanoyl-ACP + NADP+  (cytoplasm)

46. 8-methyl-decanoyl-ACPmalonyl-[acyl-carrier-protein] C-acyltransferase (decarboxylating) (3OAS8M10), EC 2.3.1.41
   8-methyl-decanoyl-ACP + H+ + Malonyl-[acyl-carrier protein] => 10-methyl-3-oxo-dodecanoyl-ACP + acyl carrier protein + CO2  (cytoplasm)
   Genes: 568703.33.peg.2132 and 568703.33.peg.2127

47. 10-methyl-3-oxo-dodecanoyl-ACPNADP+ oxidoreductase (3OAR10M12), EC 1.1.1.100
   10-methyl-3-oxo-dodecanoyl-ACP + H+ + NADPH <=> 10-methyl-3-hydroxy-dodecanoyl-ACP + NADP+  (cytoplasm)
   Genes: 568703.33.peg.2128 or 568703.33.peg.2069 or 568703.33.peg.873

48. 10-methyl-3-hydroxy-dodecanoyl-ACP hydro-lyase (3HAD10M12), EC 4.2.1.59
   10-methyl-3-hydroxy-dodecanoyl-ACP => 10-methyl-trans-dodec-2-enoyl-ACP + H2O  (cytoplasm)
   Genes: 568703.33.peg.2125 or 568703.33.peg.2134

49. 10mtddec2eACP[c][e]:nad[c]P+ oxidoreductase (A-specific) (EAR10M12), EC 1.3.1.10
   10-methyl-trans-dodec-2-enoyl-ACP + H+ + NADPH => 10-methyl-dodecanoyl-ACP + NADP+  (cytoplasm)

50. 10-methyl-dodecanoyl-ACPmalonyl-[acyl-carrier-protein] C-acyltransferase (decarboxylating) (3OAS10M12), EC 2.3.1.41
   10-methyl-dodecanoyl-ACP + H+ + Malonyl-[acyl-carrier protein] => 12-methyl-3-oxo-tetra-decanoyl-ACP + acyl carrier protein + CO2  (cytoplasm)
   Genes: 568703.33.peg.2132 and 568703.33.peg.2127

51. 12-methyl-3-oxo-tetra-decanoyl-ACPNADP+ oxidoreductase (3OAR12M14), EC 1.1.1.100
   12-methyl-3-oxo-tetra-decanoyl-ACP + H+ + NADPH <=> 12-methyl-3-hydroxy-tetra-decanoyl-ACP + NADP+  (cytoplasm)
   Genes: 568703.33.peg.2128 or 568703.33.peg.2069 or 568703.33.peg.873

52. 12-methyl-3-hydroxy-tetra-decanoyl-ACP hydro-lyase (3HAD12M14), EC 4.2.1.59
   12-methyl-3-hydroxy-tetra-decanoyl-ACP => 12-methyl-trans-tetra-dec-2-enoyl-ACP + H2O  (cytoplasm)
   Genes: 568703.33.peg.2125 or 568703.33.peg.2134

53. 12mtmrs2eACP[c][e]:nad[c]P+ oxidoreductase (A-specific) (EAR12M14), EC 1.3.1.10
   12-methyl-trans-tetra-dec-2-enoyl-ACP + H+ + NADPH => 12-methyl-tetra-decanoyl-ACP + NADP+  (cytoplasm)

54. 12-methyl-tetra-decanoyl-ACPmalonyl-[acyl-carrier-protein] C-acyltransferase (decarboxylating) (3OAS12M14), EC 2.3.1.41
   12-methyl-tetra-decanoyl-ACP + H+ + Malonyl-[acyl-carrier protein] => 14-methyl-3-oxo-hexa-decanoyl-ACP + acyl carrier protein + CO2  (cytoplasm)
   Genes: 568703.33.peg.2132 and 568703.33.peg.2127

55. 14-methyl-3-oxo-hexa-decanoyl-ACPNADP+ oxidoreductase (3OAR14M16), EC 1.1.1.100
   14-methyl-3-oxo-hexa-decanoyl-ACP + H+ + NADPH <=> 14-methyl-3-hydroxy-hexa-decanoyl-ACP + NADP+  (cytoplasm)
   Genes: 568703.33.peg.2128 or 568703.33.peg.2069 or 568703.33.peg.873

56. 14-methyl-3-hydroxy-hexa-decanoyl-ACP hydro-lyase (3HAD14M16), EC 4.2.1.59
   14-methyl-3-hydroxy-hexa-decanoyl-ACP => 14-methyl-trans-hexa-dec-2-enoyl-ACP + H2O  (cytoplasm)
   Genes: 568703.33.peg.2125 or 568703.33.peg.2134

57. 14-methyl-trans-hexa-dec-2-enoyl-ACPNAD+ oxidoreductase (A-specific) (EAR14M16x), EC 1.3.1.9
   14-methyl-trans-hexa-dec-2-enoyl-ACP + H+ + NADH => 14-methyl-hexa-decanoyl-ACP + NAD+  (cytoplasm)

58. 4-methyl-pentanoyl-ACPmalonyl-[acyl-carrier-protein] C-acyltransferase (decarboxylating) (3OAS4M5), EC 2.3.1.41
   4-methyl-pentanoyl-ACP + H+ + Malonyl-[acyl-carrier protein] => 6-methyl-3-oxo-heptanoyl-ACP + acyl carrier protein + CO2  (cytoplasm)
   Genes: 568703.33.peg.2132 and 568703.33.peg.2127

59. 6-methyl-3-oxo-heptanoyl-ACPNADP+ oxidoreductase (3OAR6M7), EC 1.1.1.100
   6-methyl-3-oxo-heptanoyl-ACP + H+ + NADPH <=> 6-methyl-3-hydroxy-heptanoyl-ACP + NADP+  (cytoplasm)
   Genes: 568703.33.peg.2128 or 568703.33.peg.2069 or 568703.33.peg.873

60. 6-methyl-3-hydroxy-heptanoyl-ACP hydro-lyase (3HAD6M7), EC 4.2.1.59
   6-methyl-3-hydroxy-heptanoyl-ACP => 6-methyl-trans-hept-2-enoyl-ACP + H2O  (cytoplasm)
   Genes: 568703.33.peg.2125 or 568703.33.peg.2134

61. 6-methyl-heptanoyl-ACPmalonyl-[acyl-carrier-protein] C-acyltransferase (decarboxylating) (3OAS6M7), EC 2.3.1.41
   6-methyl-heptanoyl-ACP + H+ + Malonyl-[acyl-carrier protein] => 8-methyl-3-oxo-nonanoyl-ACP + acyl carrier protein + CO2  (cytoplasm)
   Genes: 568703.33.peg.2132 and 568703.33.peg.2127

62. 8-methyl-3-oxo-nonanoyl-ACPNADP+ oxidoreductase (3OAR8M9), EC 1.1.1.100
   8-methyl-3-oxo-nonanoyl-ACP + H+ + NADPH <=> 8-methyl-3-hydroxy-nonanoyl-ACP + NADP+  (cytoplasm)
   Genes: 568703.33.peg.2128 or 568703.33.peg.2069 or 568703.33.peg.873

63. 8-methyl-3-hydroxy-nonanoyl-ACP hydro-lyase (3HAD8M9), EC 4.2.1.59
   8-methyl-3-hydroxy-nonanoyl-ACP => 8-methyl-trans-non-2-enoyl-ACP + H2O  (cytoplasm)
   Genes: 568703.33.peg.2125 or 568703.33.peg.2134

64. 8-methyl-nonanoyl-ACPmalonyl-[acyl-carrier-protein] C-acyltransferase (decarboxylating) (3OAS8M9), EC 2.3.1.41
   8-methyl-nonanoyl-ACP + H+ + Malonyl-[acyl-carrier protein] => 10-methyl-3-oxo-undecanoyl-ACP + acyl carrier protein + CO2  (cytoplasm)
   Genes: 568703.33.peg.2132 and 568703.33.peg.2127

65. 10-methyl-3-oxo-undecanoyl-ACPNADP+ oxidoreductase (3OAR10M11), EC 1.1.1.100
   10-methyl-3-oxo-undecanoyl-ACP + H+ + NADPH <=> 10-methyl-3-hydroxy-undecanoyl-ACP + NADP+  (cytoplasm)
   Genes: 568703.33.peg.2128 or 568703.33.peg.2069 or 568703.33.peg.873

66. 10-methyl-3-hydroxy-undecanoyl-ACP hydro-lyase (3HAD10M11), EC 4.2.1.59
   10-methyl-3-hydroxy-undecanoyl-ACP => 10-methyl-trans-undec-2-enoyl-ACP + H2O  (cytoplasm)
   Genes: 568703.33.peg.2125 or 568703.33.peg.2134

67. fatty-acid--CoA ligase (tetradecanoate) (FACOAL140)
   ATP + CoA + tetradecanoate (n-C14:0) <=> AMP + Diphosphate + Tetradecanoyl-CoA (n-C14:0CoA)  (cytoplasm)
   Genes: 568703.33.peg.2456

68. C160 Fatty Acid Activation (FACOAL160i), EC 6.2.1.3
   ATP + CoA + Hexadecanoate (n-C16:0) => AMP + Palmitoyl-CoA (n-C16:0CoA) + Diphosphate  (cytoplasm)
   Genes: 568703.33.peg.2456

69. Fatty-Acid- Coenzyme A Ligase (Hexadecenoate) (FACOAL161)
   ATP + CoA + Hexadecenoate (n-C16:1) <=> AMP + Hexadecenoyl-CoA (n-C16:1CoA) + Diphosphate  (cytoplasm)
   Genes: 568703.33.peg.2456

70. C180 Fatty Acid Activation (FACOAL180i), EC 6.2.1.3
   ATP + CoA + octadecanoate (n-C18:0) => AMP + Diphosphate + Stearoyl-CoA (n-C18:0CoA)  (cytoplasm)
   Genes: 568703.33.peg.2456

71. C181 Fatty Acid Activation (FACOAL181i), EC 6.2.1.3
   ATP + CoA + octadecenoate (n-C18:1) => AMP + Octadecenoyl-CoA (n-C18:1CoA) + Diphosphate  (cytoplasm)
   Genes: 568703.33.peg.2456

72. fatty-acid--CoA ligase (ANTEISO15) (FACOALAI15), EC 6.2.1.3
   ATP + CoA + Fatty acid (Anteiso-C15:0) <=> fa4coa,Anteiso-C15:0 CoA Anteisopentadecanoyl-CoA + AMP + Diphosphate  (cytoplasm)
   Genes: 568703.33.peg.2456

73. fatty-acid--CoA ligase (ANTEISO17) (FACOALAI17), EC 6.2.1.3
   ATP + CoA + Fatty acid (Anteiso-C17:0) <=> fa12coa,Anteiso-C17:0 CoA Anteisoheptadecanoyl-CoA + AMP + Diphosphate  (cytoplasm)
   Genes: 568703.33.peg.2456

74. fatty-acid--CoA ligase (ISO14) (FACOALI14), EC 6.2.1.3
   ATP + CoA + Fatty acid (Iso-C14:0) <=> AMP + fa1coa,Iso-C14:0 CoA Isotetradecanoyl-CoA + Diphosphate  (cytoplasm)
   Genes: 568703.33.peg.2456

75. fatty-acid--CoA ligase (ISO15) (FACOALI15), EC 6.2.1.3
   ATP + CoA + Fatty acid (Iso-C15:0) <=> AMP + fa3coa,Iso-C15:0 CoA Isopentadecanoyl-CoA + Diphosphate  (cytoplasm)
   Genes: 568703.33.peg.2456

76. fatty-acid--CoA ligase (ISO16) (FACOALI16), EC 6.2.1.3
   ATP + CoA + Fatty acid (iso-C16:0) <=> AMP + fa6coa,Iso-C16:0 CoA Isohexadecanoyl-CoA + Diphosphate  (cytoplasm)
   Genes: 568703.33.peg.2456

77. fatty-acid--CoA ligase (ISO17) (FACOALI17), EC 6.2.1.3
   ATP + CoA + Fatty acid (Iso-C17:0) <=> AMP + fa11coa, Iso-C17:0 CoA Isoheptadecanoyl-CoA + Diphosphate  (cytoplasm)
   Genes: 568703.33.peg.2456

78. beta-ketoacyl-ACP synthase (KAS14), EC 2.3.1.41
   Acetyl-ACP + H+ + Malonyl-[acyl-carrier protein] => acyl carrier protein + Acetoacetyl-ACP + CO2  (cytoplasm)
   Genes: 568703.33.peg.2132 and 568703.33.peg.2127

79. 3-oxoacyl-[acyl-carrier-protein] reductase (n-C4:0) (3OAR40), EC 1.1.1.100
   Acetoacetyl-ACP + H+ + NADPH <=> (3R)-3-Hydroxyacyl-[acyl-carrier protein] + NADP+  (cytoplasm)
   Genes: 568703.33.peg.2128 or 568703.33.peg.2069 or 568703.33.peg.873

80. 3-hydroxyacyl-[acyl-carrier-protein] dehydratase (n-C4:0) (3HAD40), EC 4.2.1.59
   (3R)-3-Hydroxyacyl-[acyl-carrier protein] => But-2-enoyl-[acyl-carrier protein] + H2O  (cytoplasm)
   Genes: 568703.33.peg.2125 or 568703.33.peg.2134

81. enoyl-[acyl-carrier-protein] reductase (NADH) (n-C4:0) (EAR40x), EC 1.3.1.9
   But-2-enoyl-[acyl-carrier protein] + H+ + NADH => Butyryl-ACP (n-C4:0ACP) + NAD+  (cytoplasm)

82. 3-oxoacyl-[acyl-carrier-protein] synthase (n-C6:0) (3OAS60), EC 2.3.1.41
   Butyryl-ACP (n-C4:0ACP) + H+ + Malonyl-[acyl-carrier protein] => 3-Oxohexanoyl-[acyl-carrier protein] + acyl carrier protein + CO2  (cytoplasm)
   Genes: 568703.33.peg.2132 and 568703.33.peg.2127

83. 3-oxoacyl-[acyl-carrier-protein] reductase (n-C6:0) (3OAR60), EC 1.1.1.100
   3-Oxohexanoyl-[acyl-carrier protein] + H+ + NADPH <=> (R)-3-Hydroxyhexanoyl-[acyl-carrier protein] + NADP+  (cytoplasm)
   Genes: 568703.33.peg.2128 or 568703.33.peg.2069 or 568703.33.peg.873

84. 3-hydroxyacyl-[acyl-carrier-protein] dehydratase (n-C6:0) (3HAD60), EC 4.2.1.59
   (R)-3-Hydroxyhexanoyl-[acyl-carrier protein] => H2O + trans-Hex-2-enoyl-[acyl-carrier protein]  (cytoplasm)
   Genes: 568703.33.peg.2125 or 568703.33.peg.2134

85. enoyl-[acyl-carrier-protein] reductase (NADH) (n-C6:0) (EAR60x), EC 1.3.1.9
   H+ + NADH + trans-Hex-2-enoyl-[acyl-carrier protein] => Hexanoyl-ACP (n-C6:0ACP) + NAD+  (cytoplasm)

86. 3-oxoacyl-[acyl-carrier-protein] synthase (n-C8:0) (3OAS80), EC 2.3.1.41
   H+ + Hexanoyl-ACP (n-C6:0ACP) + Malonyl-[acyl-carrier protein] => 3-Oxooctanoyl-[acyl-carrier protein] + acyl carrier protein + CO2  (cytoplasm)
   Genes: 568703.33.peg.2132 and 568703.33.peg.2127

87. 3-oxoacyl-[acyl-carrier-protein] reductase (n-C8:0) (3OAR80), EC 1.1.1.100
   3-Oxooctanoyl-[acyl-carrier protein] + H+ + NADPH <=> (R)-3-Hydroxyoctanoyl-[acyl-carrier protein] + NADP+  (cytoplasm)
   Genes: 568703.33.peg.2128 or 568703.33.peg.2069 or 568703.33.peg.873

88. 3-hydroxyacyl-[acyl-carrier-protein] dehydratase (n-C8:0) (3HAD80), EC 4.2.1.59
   (R)-3-Hydroxyoctanoyl-[acyl-carrier protein] => H2O + trans-Oct-2-enoyl-[acyl-carrier protein]  (cytoplasm)
   Genes: 568703.33.peg.2125 or 568703.33.peg.2134

89. enoyl-[acyl-carrier-protein] reductase (NADH) (n-C8:0) (EAR80x), EC 1.3.1.9
   H+ + NADH + trans-Oct-2-enoyl-[acyl-carrier protein] => NAD+ + Octanoyl-ACP (n-C8:0ACP)  (cytoplasm)

90. 3-oxoacyl-[acyl-carrier-protein] synthase (n-C10:0) (3OAS100), EC 2.3.1.41
   H+ + Malonyl-[acyl-carrier protein] + Octanoyl-ACP (n-C8:0ACP) => 3-Oxodecanoyl-[acyl-carrier protein] + acyl carrier protein + CO2  (cytoplasm)
   Genes: 568703.33.peg.2132 and 568703.33.peg.2127

91. 3-oxoacyl-[acyl-carrier-protein] reductase (n-C10:0) (3OAR100), EC 1.1.1.100
   3-Oxodecanoyl-[acyl-carrier protein] + H+ + NADPH <=> (R)-3-Hydroxydecanoyl-[acyl-carrier protein] + NADP+  (cytoplasm)
   Genes: 568703.33.peg.2128 or 568703.33.peg.2069 or 568703.33.peg.873

92. 3-hydroxyacyl-[acyl-carrier-protein] dehydratase (n-C10:0) (3HAD100), EC 4.2.1.59
   (R)-3-Hydroxydecanoyl-[acyl-carrier protein] => H2O + trans-Dec-2-enoyl-[acyl-carrier protein]  (cytoplasm)
   Genes: 568703.33.peg.2125 or 568703.33.peg.2134

93. enoyl-[acyl-carrier-protein] reductase (NADH) (n-C10:0) (EAR100x), EC 1.3.1.9
   H+ + NADH + trans-Dec-2-enoyl-[acyl-carrier protein] => Decanoyl-ACP (n-C10:0ACP) + NAD+  (cytoplasm)

94. 3-oxoacyl-[acyl-carrier-protein] synthase (n-C12:0) (3OAS120), EC 2.3.1.41
   Decanoyl-ACP (n-C10:0ACP) + H+ + Malonyl-[acyl-carrier protein] => 3-Oxododecanoyl-[acyl-carrier protein] + acyl carrier protein + CO2  (cytoplasm)
   Genes: 568703.33.peg.2132 and 568703.33.peg.2127

95. 3-oxoacyl-[acyl-carrier-protein] reductase (n-C12:0) (3OAR120), EC 1.1.1.100
   3-Oxododecanoyl-[acyl-carrier protein] + H+ + NADPH <=> (R)-3-Hydroxydodecanoyl-[acyl-carrier protein] + NADP+  (cytoplasm)
   Genes: 568703.33.peg.2128 or 568703.33.peg.2069 or 568703.33.peg.873

96. 3-hydroxyacyl-[acyl-carrier-protein] dehydratase (n-C12:0) (3HAD120), EC 4.2.1.59
   (R)-3-Hydroxydodecanoyl-[acyl-carrier protein] => H2O + trans-Dodec-2-enoyl-[acyl-carrier protein]  (cytoplasm)
   Genes: 568703.33.peg.2125 or 568703.33.peg.2134

97. enoyl-[acyl-carrier-protein] reductase (NADH) (n-C12:0) (EAR120x), EC 1.3.1.9
   H+ + NADH + trans-Dodec-2-enoyl-[acyl-carrier protein] => Dodecanoyl-ACP (n-C12:0ACP) + NAD+  (cytoplasm)

98. 3-oxoacyl-[acyl-carrier-protein] synthase (n-C14:0) (3OAS140), EC 2.3.1.41
   Dodecanoyl-ACP (n-C12:0ACP) + H+ + Malonyl-[acyl-carrier protein] => 3-Oxotetradecanoyl-[acyl-carrier protein] + acyl carrier protein + CO2  (cytoplasm)
   Genes: 568703.33.peg.2132 and 568703.33.peg.2127

99. 3-oxoacyl-[acyl-carrier-protein] reductase (n-C14:0) (3OAR140), EC 1.1.1.100
   3-Oxotetradecanoyl-[acyl-carrier protein] + H+ + NADPH <=> (R)-3-Hydroxytetradecanoyl-[acyl-carrier protein] + NADP+  (cytoplasm)
   Genes: 568703.33.peg.2128 or 568703.33.peg.2069 or 568703.33.peg.873

100. 3-hydroxyacyl-[acyl-carrier-protein] dehydratase (n-C14:0) (3HAD140), EC 4.2.1.59
   (R)-3-Hydroxytetradecanoyl-[acyl-carrier protein] => H2O + trans-Tetradec-2-enoyl-[acyl-carrier protein]  (cytoplasm)
   Genes: 568703.33.peg.2125 or 568703.33.peg.2134

101. enoyl-[acyl-carrier-protein] reductase (NADH) (n-C14:0) (EAR140x), EC 1.3.1.9
   H+ + NADH + trans-Tetradec-2-enoyl-[acyl-carrier protein] => Myristoyl-ACP (n-C14:0ACP) + NAD+  (cytoplasm)

102. 3-oxoacyl-[acyl-carrier-protein] synthase (n-C16:0) (3OAS160), EC 2.3.1.41
   H+ + Malonyl-[acyl-carrier protein] + Myristoyl-ACP (n-C14:0ACP) => 3-Oxohexadecanoyl-[acyl-carrier protein] + acyl carrier protein + CO2  (cytoplasm)
   Genes: 568703.33.peg.2132 and 568703.33.peg.2127

103. 3-oxoacyl-[acyl-carrier-protein] reductase (n-C16:0) (3OAR160), EC 1.1.1.100
   3-Oxohexadecanoyl-[acyl-carrier protein] + H+ + NADPH <=> R-3-hydroxypalmitoyl-[acyl-carrier protein] + NADP+  (cytoplasm)
   Genes: 568703.33.peg.2128 or 568703.33.peg.2069 or 568703.33.peg.873

104. 3-hydroxyacyl-[acyl-carrier-protein] dehydratase (n-C16:0) (3HAD160), EC 4.2.1.59
   R-3-hydroxypalmitoyl-[acyl-carrier protein] => H2O + trans-Hexadec-2-enoyl-[acyl-carrier protein]  (cytoplasm)
   Genes: 568703.33.peg.2125 or 568703.33.peg.2134

105. enoyl-[acyl-carrier-protein] reductase (NADH) (n-C16:0) (EAR160x), EC 1.3.1.9
   H+ + NADH + trans-Hexadec-2-enoyl-[acyl-carrier protein] => NAD+ + Palmitoyl-ACP (n-C16:0ACP)  (cytoplasm)

106. 3-oxoacyl-[acyl-carrier-protein] synthase (n-C18:0) (3OAS180), EC 2.3.1.41
   H+ + Malonyl-[acyl-carrier protein] + Palmitoyl-ACP (n-C16:0ACP) => 3-Oxooctadecanoyl-[acyl-carrier protein] + acyl carrier protein + CO2  (cytoplasm)
   Genes: 568703.33.peg.2132 and 568703.33.peg.2127

107. 3-oxoacyl-[acyl-carrier-protein] reductase (n-C18:0) (3OAR180), EC 1.1.1.100
   3-Oxooctadecanoyl-[acyl-carrier protein] + H+ + NADPH <=> (R)-3-Hydroxyoctadecanoyl-[acyl-carrier protein] + NADP+  (cytoplasm)
   Genes: 568703.33.peg.2128 or 568703.33.peg.2069 or 568703.33.peg.873

108. 3-hydroxyacyl-[acyl-carrier-protein] dehydratase (n-C18:0) (3HAD180), EC 4.2.1.59
   (R)-3-Hydroxyoctadecanoyl-[acyl-carrier protein] => H2O + trans-octadec-2-enoyl-[acyl-carrier protein]  (cytoplasm)
   Genes: 568703.33.peg.2125 or 568703.33.peg.2134

109. enoyl-[acyl-carrier-protein] reductase (NADH) (n-C18:0) (EAR180x), EC 1.3.1.9
   H+ + NADH + trans-octadec-2-enoyl-[acyl-carrier protein] => NAD+ + Octadecanoyl-ACP (n-C18:0ACP)  (cytoplasm)

Genes: 568703.33.peg.2125, 568703.33.peg.2134, 568703.33.peg.2128, 568703.33.peg.2069, 568703.33.peg.873, 568703.33.peg.2132, 568703.33.peg.2127, 568703.33.peg.2456